# Fatty acid metabolism - Lactococcus lactis subsp. cremoris SK11
KEGG pathway llc01212
Organism: Lactococcus lactis subsp. cremoris SK11 (Prokaryotes > Bacteria > Bacilli > Lactococcus)
Genes are placed on KEGG's reference pathway by orthology. The organism may not use every step.
Class: Pathway map

## Fatty acid biosynthesis, elongation (module M00083, complete in this genome)
1) Acetyl-[acyl-carrier protein] + Malonyl-[acyl-carrier protein] => Acetoacetyl-[acp]. Acetyl-[acyl-carrier protein] + Malonyl-[acyl-carrier protein] <=> Acetoacetyl-[acp] + CO2 + Acyl-carrier protein (R04355, EC 2.3.1.179). Catalysed by 3-oxoacyl-[acyl-carrier-protein] synthase II: LACR_0825.
2) Acetoacetyl-[acp] => (3R)-3-Hydroxybutanoyl-[acyl-carrier protein]. (3R)-3-Hydroxybutanoyl-[acyl-carrier protein] + NADP+ <=> Acetoacetyl-[acp] + NADPH + H+ (R04533, EC 1.1.1.100). Catalysed by 3-oxoacyl-[acyl-carrier protein] reductase: LACR_0824, LACR_0845, LACR_1474, LACR_1960.
3) (3R)-3-Hydroxybutanoyl-[acyl-carrier protein] => But-2-enoyl-[acyl-carrier protein]. (3R)-3-Hydroxybutanoyl-[acyl-carrier protein] <=> But-2-enoyl-[acyl-carrier protein] + H2O (R04428, EC 4.2.1.59). Catalysed by 3-hydroxyacyl-[acyl-carrier-protein] dehydratase: LACR_0586, LACR_0827.
4) But-2-enoyl-[acyl-carrier protein] => Butyryl-[acp]. Butyryl-[acp] + NAD+ <=> But-2-enoyl-[acyl-carrier protein] + NADH + H+ (R04429, EC 1.3.1.9). Catalysed by enoyl-[acyl-carrier protein] reductase I: LACR_0587; enoyl-[acyl-carrier protein] reductase II: LACR_1961. Alternatively: Butyryl-[acp] + NADP+ <=> But-2-enoyl-[acyl-carrier protein] + NADPH + H+ (R04430, EC 1.3.1.10). Catalysed by enoyl-[acyl-carrier protein] reductase I: LACR_0587.
5) Butyryl-[acp] + Malonyl-[acyl-carrier protein] => 3-Oxohexanoyl-[acp]. Butyryl-[acp] + Malonyl-[acyl-carrier protein] <=> 3-Oxohexanoyl-[acp] + CO2 + Acyl-carrier protein (R04952, EC 2.3.1.179). Catalysed by 3-oxoacyl-[acyl-carrier-protein] synthase II: LACR_0825.
6) 3-Oxohexanoyl-[acp] => (3R)-3-Hydroxyhexanoyl-[acyl-carrier protein]. (3R)-3-Hydroxyhexanoyl-[acyl-carrier protein] + NADP+ <=> 3-Oxohexanoyl-[acp] + NADPH + H+ (R04953, EC 1.1.1.100). Catalysed by 3-oxoacyl-[acyl-carrier protein] reductase: LACR_0824, LACR_0845, LACR_1474, LACR_1960.
7) (3R)-3-Hydroxyhexanoyl-[acyl-carrier protein] => trans-Hex-2-enoyl-[acp]. (3R)-3-Hydroxyhexanoyl-[acyl-carrier protein] <=> trans-Hex-2-enoyl-[acp] + H2O (R04954, EC 4.2.1.59). Catalysed by 3-hydroxyacyl-[acyl-carrier-protein] dehydratase: LACR_0586, LACR_0827.
8) trans-Hex-2-enoyl-[acp] => Hexanoyl-[acp]. Hexanoyl-[acp] + NAD+ <=> trans-Hex-2-enoyl-[acp] + NADH + H+ (R04955, EC 1.3.1.9). Catalysed by enoyl-[acyl-carrier protein] reductase I: LACR_0587; enoyl-[acyl-carrier protein] reductase II: LACR_1961. Alternatively: Hexanoyl-[acp] + NADP+ <=> trans-Hex-2-enoyl-[acp] + NADPH + H+ (R04956, EC 1.3.1.10). Catalysed by enoyl-[acyl-carrier protein] reductase I: LACR_0587.
9) Hexanoyl-[acp] + Malonyl-[acyl-carrier protein] => 3-Oxooctanoyl-[acp]. Hexanoyl-[acp] + Malonyl-[acyl-carrier protein] <=> 3-Oxooctanoyl-[acp] + CO2 + Acyl-carrier protein (R04957, EC 2.3.1.179). Catalysed by 3-oxoacyl-[acyl-carrier-protein] synthase II: LACR_0825.
10) 3-Oxooctanoyl-[acp] => (3R)-3-Hydroxyoctanoyl-[acyl-carrier protein]. (3R)-3-Hydroxyoctanoyl-[acyl-carrier protein] + NADP+ <=> 3-Oxooctanoyl-[acp] + NADPH + H+ (R04536, EC 1.1.1.100). Catalysed by 3-oxoacyl-[acyl-carrier protein] reductase: LACR_0824, LACR_0845, LACR_1474, LACR_1960.
11) (3R)-3-Hydroxyoctanoyl-[acyl-carrier protein] => trans-Oct-2-enoyl-[acp]. (3R)-3-Hydroxyoctanoyl-[acyl-carrier protein] <=> trans-Oct-2-enoyl-[acp] + H2O (R04537, EC 4.2.1.59). Catalysed by 3-hydroxyacyl-[acyl-carrier-protein] dehydratase: LACR_0586, LACR_0827.
12) trans-Oct-2-enoyl-[acp] => Octanoyl-[acp]. Octanoyl-[acp] + NAD+ <=> trans-Oct-2-enoyl-[acp] + NADH + H+ (R04958, EC 1.3.1.9). Catalysed by enoyl-[acyl-carrier protein] reductase I: LACR_0587; enoyl-[acyl-carrier protein] reductase II: LACR_1961. Alternatively: Octanoyl-[acp] + NADP+ <=> trans-Oct-2-enoyl-[acp] + NADPH + H+ (R04959, EC 1.3.1.10). Catalysed by enoyl-[acyl-carrier protein] reductase I: LACR_0587.
13) Octanoyl-[acp] + Malonyl-[acyl-carrier protein] => 3-Oxodecanoyl-[acp]. Octanoyl-[acp] + Malonyl-[acyl-carrier protein] <=> 3-Oxodecanoyl-[acp] + CO2 + Acyl-carrier protein (R04960, EC 2.3.1.179). Catalysed by 3-oxoacyl-[acyl-carrier-protein] synthase II: LACR_0825.
14) 3-Oxodecanoyl-[acp] => (3R)-3-Hydroxydecanoyl-[acyl-carrier protein]. (3R)-3-Hydroxydecanoyl-[acyl-carrier protein] + NADP+ <=> 3-Oxodecanoyl-[acp] + NADPH (R04534, EC 1.1.1.100). Catalysed by 3-oxoacyl-[acyl-carrier protein] reductase: LACR_0824, LACR_0845, LACR_1474, LACR_1960.
15) (3R)-3-Hydroxydecanoyl-[acyl-carrier protein] => trans-Dec-2-enoyl-[acp]. (3R)-3-Hydroxydecanoyl-[acyl-carrier protein] <=> trans-Dec-2-enoyl-[acp] + H2O (R04535, EC 4.2.1.59). Catalysed by 3-hydroxyacyl-[acyl-carrier-protein] dehydratase: LACR_0586, LACR_0827.
16) trans-Dec-2-enoyl-[acp] => Decanoyl-[acp]. Decanoyl-[acp] + NAD+ <=> trans-Dec-2-enoyl-[acp] + NADH + H+ (R04961, EC 1.3.1.9). Catalysed by enoyl-[acyl-carrier protein] reductase I: LACR_0587; enoyl-[acyl-carrier protein] reductase II: LACR_1961. Alternatively: Decanoyl-[acp] + NADP+ <=> trans-Dec-2-enoyl-[acp] + NADPH + H+ (R04962, EC 1.3.1.10). Catalysed by enoyl-[acyl-carrier protein] reductase I: LACR_0587.
17) Decanoyl-[acp] + Malonyl-[acyl-carrier protein] => 3-Oxododecanoyl-[acp]. Decanoyl-[acp] + Malonyl-[acyl-carrier protein] <=> 3-Oxododecanoyl-[acp] + CO2 + Acyl-carrier protein (R04963, EC 2.3.1.179). Catalysed by 3-oxoacyl-[acyl-carrier-protein] synthase II: LACR_0825.
18) 3-Oxododecanoyl-[acp] => (3R)-3-Hydroxydodecanoyl-[acyl-carrier protein]. (3R)-3-Hydroxydodecanoyl-[acyl-carrier protein] + NADP+ <=> 3-Oxododecanoyl-[acp] + NADPH + H+ (R04964, EC 1.1.1.100). Catalysed by 3-oxoacyl-[acyl-carrier protein] reductase: LACR_0824, LACR_0845, LACR_1474, LACR_1960.
19) (3R)-3-Hydroxydodecanoyl-[acyl-carrier protein] => trans-Dodec-2-enoyl-[acp]. (3R)-3-Hydroxydodecanoyl-[acyl-carrier protein] <=> trans-Dodec-2-enoyl-[acp] + H2O (R04965, EC 4.2.1.59). Catalysed by 3-hydroxyacyl-[acyl-carrier-protein] dehydratase: LACR_0586, LACR_0827.
20) trans-Dodec-2-enoyl-[acp] => Dodecanoyl-[acyl-carrier protein]. Dodecanoyl-[acyl-carrier protein] + NAD+ <=> trans-Dodec-2-enoyl-[acp] + NADH + H+ (R04724, EC 1.3.1.9). Catalysed by enoyl-[acyl-carrier protein] reductase I: LACR_0587; enoyl-[acyl-carrier protein] reductase II: LACR_1961. Alternatively: Dodecanoyl-[acyl-carrier protein] + NADP+ <=> trans-Dodec-2-enoyl-[acp] + NADPH + H+ (R04725, EC 1.3.1.10). Catalysed by enoyl-[acyl-carrier protein] reductase I: LACR_0587.
21) Dodecanoyl-[acyl-carrier protein] + Malonyl-[acyl-carrier protein] => 3-Oxotetradecanoyl-[acp]. Dodecanoyl-[acyl-carrier protein] + Malonyl-[acyl-carrier protein] <=> 3-Oxotetradecanoyl-[acp] + CO2 + Acyl-carrier protein (R04726, EC 2.3.1.179). Catalysed by 3-oxoacyl-[acyl-carrier-protein] synthase II: LACR_0825.
22) 3-Oxotetradecanoyl-[acp] => (3R)-3-Hydroxytetradecanoyl-[acyl-carrier protein]. (3R)-3-Hydroxytetradecanoyl-[acyl-carrier protein] + NADP+ <=> 3-Oxotetradecanoyl-[acp] + NADPH + H+ (R04566, EC 1.1.1.100). Catalysed by 3-oxoacyl-[acyl-carrier protein] reductase: LACR_0824, LACR_0845, LACR_1474, LACR_1960.
23) (3R)-3-Hydroxytetradecanoyl-[acyl-carrier protein] => trans-Tetradec-2-enoyl-[acp]. (3R)-3-Hydroxytetradecanoyl-[acyl-carrier protein] <=> trans-Tetradec-2-enoyl-[acp] + H2O (R04568, EC 4.2.1.59). Catalysed by 3-hydroxyacyl-[acyl-carrier-protein] dehydratase: LACR_0586, LACR_0827.
24) trans-Tetradec-2-enoyl-[acp] => Tetradecanoyl-[acp]. Tetradecanoyl-[acp] + NAD+ <=> trans-Tetradec-2-enoyl-[acp] + NADH + H+ (R04966, EC 1.3.1.9). Catalysed by enoyl-[acyl-carrier protein] reductase I: LACR_0587; enoyl-[acyl-carrier protein] reductase II: LACR_1961. Alternatively: Tetradecanoyl-[acp] + NADP+ <=> trans-Tetradec-2-enoyl-[acp] + NADPH + H+ (R04967, EC 1.3.1.10). Catalysed by enoyl-[acyl-carrier protein] reductase I: LACR_0587.
25) Tetradecanoyl-[acp] + Malonyl-[acyl-carrier protein] => 3-Oxohexadecanoyl-[acp]. Tetradecanoyl-[acp] + Malonyl-[acyl-carrier protein] <=> 3-Oxohexadecanoyl-[acp] + CO2 + Acyl-carrier protein (R04968, EC 2.3.1.179). Catalysed by 3-oxoacyl-[acyl-carrier-protein] synthase II: LACR_0825.
26) 3-Oxohexadecanoyl-[acp] => (3R)-3-Hydroxypalmitoyl-[acyl-carrier protein]. (3R)-3-Hydroxypalmitoyl-[acyl-carrier protein] + NADP+ <=> 3-Oxohexadecanoyl-[acp] + NADPH + H+ (R04543, EC 1.1.1.100). Catalysed by 3-oxoacyl-[acyl-carrier protein] reductase: LACR_0824, LACR_0845, LACR_1474, LACR_1960.
27) (3R)-3-Hydroxypalmitoyl-[acyl-carrier protein] => trans-Hexadec-2-enoyl-[acp]. (3R)-3-Hydroxypalmitoyl-[acyl-carrier protein] <=> trans-Hexadec-2-enoyl-[acp] + H2O (R04544, EC 4.2.1.59). Catalysed by 3-hydroxyacyl-[acyl-carrier-protein] dehydratase: LACR_0586, LACR_0827.
28) trans-Hexadec-2-enoyl-[acp] => Hexadecanoyl-[acp]. Hexadecanoyl-[acp] + NAD+ <=> trans-Hexadec-2-enoyl-[acp] + NADH + H+ (R04969, EC 1.3.1.9). Catalysed by enoyl-[acyl-carrier protein] reductase I: LACR_0587; enoyl-[acyl-carrier protein] reductase II: LACR_1961. Alternatively: Hexadecanoyl-[acp] + NADP+ <=> trans-Hexadec-2-enoyl-[acp] + NADPH + H+ (R04970, EC 1.3.1.10). Catalysed by enoyl-[acyl-carrier protein] reductase I: LACR_0587.

## Fatty acid biosynthesis, initiation (module M00082, complete in this genome)
1) Acetyl-CoA => Malonyl-CoA. ATP + Acetyl-CoA + HCO3- <=> ADP + Orthophosphate + Malonyl-CoA (R00742, EC 6.4.1.2). Catalysed by acetyl-CoA carboxylase, biotin carboxylase subunit: LACR_0828; acetyl-CoA carboxylase carboxyl transferase subunit alpha: LACR_0830; acetyl-CoA carboxylase carboxyl transferase subunit beta: LACR_0829; acetyl-CoA carboxylase biotin carboxyl carrier protein: LACR_0826.
2) Malonyl-CoA => Malonyl-[acyl-carrier protein]. Malonyl-CoA + Acyl-carrier protein <=> CoA + Malonyl-[acyl-carrier protein] (R01626, EC 2.3.1.39). Catalysed by [acyl-carrier-protein] S-malonyltransferase: LACR_0823.
3) From the substrate of step 1: Acetyl-CoA => Acetyl-[acyl-carrier protein]. Reaction R01624. No gene is listed for this step.
4) Acetyl-[acyl-carrier protein] + Malonyl-[acyl-carrier protein] => Acetoacetyl-[acp]. Reaction R04355 (LACR_0825), as in step 1 of module M00083.
* Alternative to steps 3-4: Acetyl-CoA + Malonyl-[acyl-carrier protein] => Acetoacetyl-[acp]. Acetyl-CoA + Malonyl-[acyl-carrier protein] <=> Acetoacetyl-[acp] + CoA + CO2 (R10707, EC 2.3.1.180). Catalysed by 3-oxoacyl-[acyl-carrier-protein] synthase III: LACR_0821.

## Further reactions
* 3-Oxohexanoyl-CoA <=> Butanoyl-CoA + Acetyl-CoA. Acetyl-CoA + Butanoyl-CoA <=> CoA + 3-Oxohexanoyl-CoA (R01177, EC 2.3.1.9). Catalysed by acetyl-CoA C-acetyltransferase: LACR_1665, LACR_1956.
* Acetoacetyl-CoA <=> Acetyl-CoA. 2 Acetyl-CoA <=> CoA + Acetoacetyl-CoA (R00238, EC 2.3.1.9). Catalysed by acetyl-CoA C-acetyltransferase: LACR_1665, LACR_1956.
* Hexadecanoic acid => Palmitoyl-CoA. ATP + Hexadecanoic acid + CoA <=> AMP + Palmitoyl-CoA + Diphosphate (R01280, EC 6.2.1.3). Catalysed by long-chain-fatty-acid---CoA ligase: LACR_1955.
* Hexadecanoyl-[acp] => 3-Oxostearoyl-[acp]. Hexadecanoyl-[acp] + Malonyl-[acyl-carrier protein] <=> 3-Oxostearoyl-[acp] + Acyl-carrier protein + CO2 (R07762, EC 2.3.1.179). Catalysed by 3-oxoacyl-[acyl-carrier-protein] synthase II: LACR_0825.
* 3-Oxostearoyl-[acp] => (3R)-3-Hydroxyoctadecanoyl-[acyl-carrier protein]. 3-Oxostearoyl-[acp] + NADPH + H+ <=> (3R)-3-Hydroxyoctadecanoyl-[acyl-carrier protein] + NADP+ (R07763, EC 1.1.1.100). Catalysed by 3-oxoacyl-[acyl-carrier protein] reductase: LACR_0824, LACR_0845, LACR_1474, LACR_1960.
* (3R)-3-Hydroxyoctadecanoyl-[acyl-carrier protein] => (2E)-Octadecenoyl-[acp]. (3R)-3-Hydroxyoctadecanoyl-[acyl-carrier protein] <=> (2E)-Octadecenoyl-[acp] + H2O (R07764, EC 2.3.1.-, 4.2.1.-). Catalysed by 3-hydroxyacyl-[acyl-carrier-protein] dehydratase: LACR_0586, LACR_0827.
* (2E)-Octadecenoyl-[acp] => Octadecanoyl-[acyl-carrier protein]. (2E)-Octadecenoyl-[acp] + NADH + H+ <=> Octadecanoyl-[acyl-carrier protein] + NAD+ (R07765, EC 1.3.1.9). Catalysed by enoyl-[acyl-carrier protein] reductase I: LACR_0587; enoyl-[acyl-carrier protein] reductase II: LACR_1961.

## Modules complete in this genome
* beta-Oxidation, acyl-CoA synthesis (M00086)
* Fatty acid biosynthesis, initiation (M00082)
* Fatty acid biosynthesis, elongation (M00083)
